SGB_021 (petemeng/metagenomics-best-practices): heme b biosynthesis II (oxygen-independent)
Organism: an organism or community that the file does not name
3 reactions and 2 genes.

reaction | equation | compartment | EC | gene rule | PMID
protoheme ferro-lyase (protoporphyrin-forming) | Fe2+ + Protoporphyrin <=> 2 H+ + Heme | cytosol | 4.98.1.1 | SGB_021__k141_15625_14 | -
Uroporphyrinogen-III carboxy-lyase | 4 H+ + UroporphyrinogenIII => 4 CO2 + CoproporphyrinogenIII | cytosol | 4.1.1.37 | SGB_021__k141_42713_9 | -
Uroporphyrinogen I carboxy-lyase | 4 H+ + UroporphyrinogenI => 4 CO2 + CoproporphyrinogenI | cytosol | 4.1.1.37 | SGB_021__k141_42713_9 | -